N-glycan metabolism in Homo sapiens
Subsystem of Recon3D (esig626/Metabolic_Networks), a genome-scale metabolic model of Homo sapiens. It holds 16 reactions and 17 genes.

reaction | equation | compartment | EC | gene rule | PMID
(2E, 6E)-Farnesyl Diphosphate Synthase | Diphosphate + Trans,Trans,Cis-Geranylgeranyl Diphosphate ⇌ Farnesyl Diphosphate + Dimethylallyl Diphosphate | cytosol | 2.5.1.10 | GGPS1 or FDPS | 9741684, 9054372
HMR 7255 | 20 H+ + Dehydrodolichol Diphosphate, Human Liver Homolog → Dolichol Diphosphate, Human Liver Homolog | cytosol | - | - | -
Dolichyl-Diphosphate Phosphohydrolase | H2O + 0.1 Dolichol Diphosphate, Human Liver Homolog → H+ + Orthophosphate + 0.1 Dolichyl Phosphate | cytosol | 3.6.1.43 | DOLPP1 | -
GDPmannose:Dolichyl-Phosphate O-Beta-D-Mannosyltransferase | Guanosine-Diphosphate-Alpha-D-Mannose + Dolichyl Phosphate → GDP + Dolichyl Phosphate D-Mannose, Human Liver Homolog | cytosol | 2.4.1.83 | DPM1 or DPM2 or DPM3 | -
HMR_7265 | Uridine-5'-Diphosphate-N-Acetyl-Alpha-D-Glucosamine + N-Acetyl-D-Glucosaminyldiphosphodolichol, Human Liver Homolog → Uridine Diphosphate + N,N-Diacetylchitobiosyldiphosphodolichol, Human Liver Homolog | cytosol | 2.4.1.141 | ALG13 or ALG14 | -
GDP-Man:Man2GlcNac2-Pp-Dolichol Alpha-1, 6-Mannosyltransferase | Guanosine-Diphosphate-Alpha-D-Mannose + Alpha-D-Mannosyl-Beta-D-Mannosyl-Diacylchitobiosyldiphosphodolichol, Human Liver Homolog → GDP + (GlcNAc)2 (Man)3 (PP-Dol)1 | cytosol | 2.4.1.257 | ALG2 | -
GDP-Mannose:Glycolipid 1, 2-Alpha-D-Mannosyltransferase | Guanosine-Diphosphate-Alpha-D-Mannose + (GlcNAc)2 (Man)3 (PP-Dol)1 → GDP + (GlcNAc)2 (Man)4 (PP-Dol)1 | cytosol | 2.4.1.131 | ALG11 | -
GDP-Mannose:Glycolipid 1, 2-Alpha-D-Mannosyltransferase | Guanosine-Diphosphate-Alpha-D-Mannose + (GlcNAc)2 (Man)4 (PP-Dol)1 → GDP + (Alpha-D-Mannosyl)4-Beta-D-Mannosyl-Diacetylchitobiosyldiphosphodolichol, Human Liver Homolog | cytosol | 2.4.1.131 | ALG11 | -
Dolichyl-P-Man:Man5GlcNac2-Pp-Dolichol Alpha-1, 3-Mannosyltransferase | Dolichyl Phosphate D-Mannose, Human Liver Homolog + (Alpha-D-Mannosyl)4-Beta-D-Mannosyl-Diacetylchitobiosyldiphosphodolichol, Human Liver Homolog → Dolichyl Phosphate + (GlcNAc)2 (Man)6 (PP-Dol)1 | endoplasmic reticulum | 2.4.1.258 | ALG3 | -
Dolichyl-P-Man:Man6GlcNac2-Pp-Dolichol Alpha-1, 2-Mannosyltransferase | Dolichyl Phosphate D-Mannose, Human Liver Homolog + (GlcNAc)2 (Man)6 (PP-Dol)1 → Dolichyl Phosphate + (GlcNAc)2 (Man)7 (PP-Dol)1 | endoplasmic reticulum | 2.4.1.259 | ALG9 | -
Dolichyl-P-Man:Man7GlcNac2-Pp-Dolichol Alpha-1, 6-Mannosyltransferase | Dolichyl Phosphate D-Mannose, Human Liver Homolog + (GlcNAc)2 (Man)7 (PP-Dol)1 → Dolichyl Phosphate + (GlcNAc)2 (Man)8 (PP-Dol)1 | endoplasmic reticulum | 2.4.1.260 | ALG12 | -
Dolichyl-P-Man:Man8GlcNac2-Pp-Dolichol Alpha-1, 2-Mannosyltransferase | Dolichyl Phosphate D-Mannose, Human Liver Homolog + (GlcNAc)2 (Man)8 (PP-Dol)1 → Dolichyl Phosphate + (GlcNAc)2 (Man)9 (PP-Dol)1 | endoplasmic reticulum | 2.4.1.261 | ALG9 | -
Dolichyl-P-Glc:Man9GlcNac2-Pp-Dolichol Alpha-1, 3-Glucosyltransferase | Dolichyl Beta-D-Glucosyl Phosphate, Human Liver Homolog + (GlcNAc)2 (Man)9 (PP-Dol)1 → Dolichyl Phosphate + Alpha-D-Glucosyl-(Alpha-D-Mannosyl)8-Beta-D-Mannosyl-Diacetylchitobiosyldiphosphodolichol, Human Liver Homolog | endoplasmic reticulum | 2.4.1.267 | ALG6 | -
UDPglucose:Dolichyl-Phosphate Beta-D-Glucosyltransferase | 0.1 Dolichyl Phosphate + Uridine-5'-Diphosphate-Glucose → 0.1 Dolichyl Beta-D-Glucosyl Phosphate, Human Liver Homolog + Uridine Diphosphate | endoplasmic reticulum | 2.4.1.117 | ALG5 | -
HMR 7328 | Uridine-5'-Diphosphate-N-Acetyl-Alpha-D-Glucosamine + ((N-Acetyl-D-Glucosaminyl)5-(Alpha-D-Mannosyl)2-Beta-D-Mannosyl-Diacetylchitobiosyl)-L-Asparagine (Protein) → H+ + Uridine Diphosphate + (GlcNAc)6 (Man)3 (Asn)1 | Golgi apparatus | 2.4.1.155 | MGAT5 | -
Alpha-1, 6-Mannosyl-Glycoprotein 4-Beta-N-Acetylglucosaminyltransferase | Uridine-5'-Diphosphate-N-Acetyl-Alpha-D-Glucosamine + (GlcNAc)6 (Man)3 (Asn)1 → H+ + Uridine Diphosphate + (GlcNAc)7 (Man)3 (Asn)1 | Golgi apparatus | 2.4.1.201 | MGAT4C | 10570912